One subsystem of bin50.mdl (vicru93/Community-scale-metabolic-modelling-in-AD), a genome-scale metabolic model of an organism or community that the file does not name: 39 reactions and 38 genes.
The model file names no subsystems; reactions are grouped by the subsystem or pathway that their identifiers have in BiGG, VMH, KEGG or MetaCyc, so a group may be only a fragment of its pathway.

1. Adenine aminohydrolase, EC 3.5.4.2
   H2O + H+ + Adenine -> NH3 + HYXN  (cytosol)
   Genes: bin50_SPAdes_re-assembly_contigs.fa_assembly.RAST.CDS.450_mRNA and bin50_SPAdes_re-assembly_contigs.fa_assembly.RAST.CDS.450
   Rhea 23691, 23689; KEGG R01244; MetaNetX MNXR95443

2. 2'-Deoxyguanosine 5'-monophosphate phosphohydrolase, EC 3.1.3.5
   H2O + dGMP -> Phosphate + Deoxyguanosine  (cytosol)
   Genes: (bin50_SPAdes_re-assembly_contigs.fa_assembly.RAST.CDS.92_mRNA and bin50_SPAdes_re-assembly_contigs.fa_assembly.RAST.CDS.92) or (bin50_SPAdes_re-assembly_contigs.fa_assembly.RAST.CDS.41 and bin50_SPAdes_re-assembly_contigs.fa_assembly.RAST.CDS.41_mRNA)
   Rhea 29382; KEGG R01968; MetaNetX MNXR102038

3. 2'-Deoxyguanosine 5'-triphosphate:oxydized-thioredoxin 2'-oxidoreductase, EC 1.17.4.2
   GTP + trdrd -> H2O + dGTP + trdox  (cytosol)
   Genes: bin50_SPAdes_re-assembly_contigs.fa_assembly.RAST.CDS.7_mRNA and bin50_SPAdes_re-assembly_contigs.fa_assembly.RAST.CDS.7
   KEGG R02020; MetaNetX MNXR104073

4. ATP:dGDP phosphotransferase, EC 2.7.4.6
   ATP + dGDP <-> ADP + dGTP  (cytosol)
   Genes: bin50_SPAdes_re-assembly_contigs.fa_assembly.RAST.CDS.1044 and bin50_SPAdes_re-assembly_contigs.fa_assembly.RAST.CDS.1044_mRNA
   Rhea 27691, 27693; KEGG R01857; MetaNetX MNXR96118

5. ATP:GDP phosphotransferase, EC 2.7.4.6
   ATP + GDP <-> ADP + GTP  (cytosol)
   Genes: bin50_SPAdes_re-assembly_contigs.fa_assembly.RAST.CDS.1044 and bin50_SPAdes_re-assembly_contigs.fa_assembly.RAST.CDS.1044_mRNA
   Rhea 27687, 27689; KEGG R00330; MetaNetX MNXR96119

6. Adenosine 5'-monophosphate phosphohydrolase, EC 3.1.3.5
   H2O + AMP -> Phosphate + Adenosine  (cytosol)
   Genes: bin50_SPAdes_re-assembly_contigs.fa_assembly.RAST.CDS.92_mRNA and bin50_SPAdes_re-assembly_contigs.fa_assembly.RAST.CDS.92
   Rhea 29378, 29376; KEGG R00183; MetaNetX MNXR102037

7. ATP:adenosine 5'-phosphotransferase, EC 2.7.1.74, 2.7.1.20
   ATP + Adenosine -> ADP + AMP + H+  (cytosol)
   Rhea 20825, 20827; KEGG R00185; MetaNetX MNXR95456

8. 5-carboxyamino-1-(5-phospho-D-ribosyl)imidazole carboxymutase, EC 5.4.99.18
   5-phosphoribosyl-5-carboxyaminoimidazole <-> 5'-Phosphoribosyl-4-carboxy-5-aminoimidazole  (cytosol)
   Genes: bin50_SPAdes_re-assembly_contigs.fa_assembly.RAST.CDS.128
   Rhea 13194, 13196; KEGG R07405; MetaNetX MNXR95645

9. 1-(5-Phosphoribosyl)-5-amino-4-carboxyimidazole:L-aspartate ligase (ADP-forming), EC 6.3.2.6
   ATP + L-Aspartate + 5'-Phosphoribosyl-4-carboxy-5-aminoimidazole -> ADP + Phosphate + H+ + SAICAR  (cytosol)
   Genes: bin50_SPAdes_re-assembly_contigs.fa_assembly.RAST.CDS.647 and bin50_SPAdes_re-assembly_contigs.fa_assembly.RAST.CDS.647_mRNA
   Rhea 22629, 22631; KEGG R04591; MetaNetX MNXR108987, MNXR103158

10. 1-(5'-Phosphoribosyl)-5-amino-4-(N-succinocarboxamide)-imidazole AMP-lyase, EC 4.3.2.2
   SAICAR <-> H+ + Fumarate + AICAR  (cytosol)
   Genes: bin50_SPAdes_re-assembly_contigs.fa_assembly.RAST.CDS.10
   Rhea 23923; KEGG R04559; MetaNetX MNXR95494, MNXR108966

11. N6-(1,2-dicarboxyethyl)AMP AMP-lyase (fumarate-forming), EC 4.3.2.2
   Adenylosuccinate <-> AMP + Fumarate  (cytosol)
   Genes: bin50_SPAdes_re-assembly_contigs.fa_assembly.RAST.CDS.10 or bin50_SPAdes_re-assembly_contigs.fa_assembly.RAST.CDS.10
   Rhea 16856; KEGG R01083; MetaNetX MNXR95493, MNXR140008

12. 1-(5'-Phosphoribosyl)-5-amino-4-imidazolecarboxamide:pyrophosphate phosphoribosyltransferase, EC 2.4.2.7
   PPi + H+ + AICAR <-> PRPP + 5-Amino-4-imidazolecarboxyamide  (cytosol)
   Genes: bin50_SPAdes_re-assembly_contigs.fa_assembly.RAST.CDS.588_mRNA and bin50_SPAdes_re-assembly_contigs.fa_assembly.RAST.CDS.588
   Rhea 31138; KEGG R04378; MetaNetX MNXR95483

13. AMP:diphosphate phospho-D-ribosyltransferase, EC 2.4.2.7, 2.4.2.8
   PRPP + Adenine -> PPi + AMP + H+  (cytosol)
   Genes: bin50_SPAdes_re-assembly_contigs.fa_assembly.RAST.CDS.588_mRNA and bin50_SPAdes_re-assembly_contigs.fa_assembly.RAST.CDS.588
   Rhea 16612; KEGG R00190; MetaNetX MNXR95482

14. 5-phosphoribosylamine:diphosphate phospho-alpha-D-ribosyltransferase (glutamate-amidating), EC 2.4.2.14
   H2O + L-Glutamine + PRPP -> PPi + L-Glutamate + H+ + 5-Phosphoribosylamine  (cytosol)
   Genes: bin50_SPAdes_re-assembly_contigs.fa_assembly.RAST.CDS.997_mRNA and bin50_SPAdes_re-assembly_contigs.fa_assembly.RAST.CDS.997
   Rhea 14908; KEGG R01072; MetaNetX MNXR100287

15. 5-Phospho-D-ribosylamine:glycine ligase (ADP-forming), EC 6.3.4.13
   ATP + Glycine + 5-Phosphoribosylamine -> ADP + Phosphate + H+ + GAR  (cytosol)
   Genes: bin50_SPAdes_re-assembly_contigs.fa_assembly.RAST.CDS.84 and bin50_SPAdes_re-assembly_contigs.fa_assembly.RAST.CDS.84_mRNA
   Rhea 17456; KEGG R04144; MetaNetX MNXR103139

16. 5-formaminoimidazole-4-carboxamide-1-beta-D-ribofuranosyl 5'-monophosphate synthetase, EC 6.3.4.-, 6.3.4.23
   ATP + Formate + AICAR -> ADP + Phosphate + FAICAR  (cytosol)
   Rhea 24839; KEGG R06975; MetaNetX MNXR95640

17. IMP 1,2-hydrolase (decyclizing), EC 3.5.4.10, 2.1.2.3
   H2O + IMP <-> FAICAR  (cytosol)
   Genes: bin50_SPAdes_re-assembly_contigs.fa_assembly.RAST.CDS.228
   Rhea 18448; KEGG R01127; MetaNetX MNXR100783

18. ATP:IDP phosphotransferase, EC 2.7.4.6
   ATP + IDP <-> ADP + ITP  (cytosol)
   Genes: bin50_SPAdes_re-assembly_contigs.fa_assembly.RAST.CDS.1044 and bin50_SPAdes_re-assembly_contigs.fa_assembly.RAST.CDS.1044_mRNA
   Rhea 30350; KEGG R00722; MetaNetX MNXR101941

19. ADPribose ribophosphohydrolase, EC 3.6.1.53, 3.6.1.13, 3.6.1.-, 3.6.1.21
   H2O + ADPribose -> AMP + 2 H+ + ribose-5-phosphate  (cytosol)
   Genes: bin50_SPAdes_re-assembly_contigs.fa_assembly.RAST.CDS.592 and bin50_SPAdes_re-assembly_contigs.fa_assembly.RAST.CDS.592_mRNA
   Rhea 10413, 10415; KEGG R01054; MetaNetX MNXR106807

20. ATP diphosphate-lyase (cyclizing; 3',5'-cyclic-AMP-forming), EC 4.6.1.1
   ATP -> PPi + H+ + cAMP  (cytosol)
   Genes: bin50_SPAdes_re-assembly_contigs.fa_assembly.RAST.CDS.1373_mRNA and bin50_SPAdes_re-assembly_contigs.fa_assembly.RAST.CDS.1373
   Rhea 15392, 15390; KEGG R00089; MetaNetX MNXR95444

21. Adenosine 3',5'-phosphate 5'-nucleotidohydrolase, EC 3.1.4.17, 3.1.4.53
   H2O + cAMP <-> AMP + H+  (cytosol)
   Genes: bin50_SPAdes_re-assembly_contigs.fa_assembly.RAST.CDS.641 and bin50_SPAdes_re-assembly_contigs.fa_assembly.RAST.CDS.641_mRNA
   Rhea 25280, 25278; KEGG R00191; MetaNetX MNXR95886

22. 5'-Phosphoribosylformylglycinamide:L-glutamine amido-ligase (ADP-forming), EC 6.3.5.3
   H2O + ATP + L-Glutamine + N-Formyl-GAR -> ADP + Phosphate + L-Glutamate + H+ + 5'-Phosphoribosylformylglycinamidine  (cytosol)
   Genes: bin50_SPAdes_re-assembly_contigs.fa_assembly.RAST.CDS.165_mRNA and bin50_SPAdes_re-assembly_contigs.fa_assembly.RAST.CDS.165
   Rhea 17132; KEGG R04463; MetaNetX MNXR139278, MNXR108904

23. 2-(Formamido)-N1-(5-phosphoribosyl)acetamidine cyclo-ligase (ADP-forming), EC 6.3.3.1
   ATP + 5'-Phosphoribosylformylglycinamidine -> ADP + Phosphate + H+ + AIR  (cytosol)
   Genes: bin50_SPAdes_re-assembly_contigs.fa_assembly.RAST.CDS.383 and bin50_SPAdes_re-assembly_contigs.fa_assembly.RAST.CDS.383_mRNA
   Rhea 23035, 23033; KEGG R04208; MetaNetX MNXR139261, MNXR108734

24. 2'-Deoxyadenosine 5'-monophosphate phosphohydrolase, EC 3.1.3.5
   H2O + dAMP -> Phosphate + Deoxyadenosine  (cytosol)
   Genes: (bin50_SPAdes_re-assembly_contigs.fa_assembly.RAST.CDS.92_mRNA and bin50_SPAdes_re-assembly_contigs.fa_assembly.RAST.CDS.92) or (bin50_SPAdes_re-assembly_contigs.fa_assembly.RAST.CDS.41 and bin50_SPAdes_re-assembly_contigs.fa_assembly.RAST.CDS.41_mRNA)
   Rhea 29374; KEGG R02088; MetaNetX MNXR102036

25. ATP:carbamate phosphotransferase, EC 2.7.2.2
   ATP + CO2 + NH3 <-> ADP + 2 H+ + Carbamoylphosphate  (cytosol)
   Genes: bin50_SPAdes_re-assembly_contigs.fa_assembly.RAST.CDS.1407_mRNA and bin50_SPAdes_re-assembly_contigs.fa_assembly.RAST.CDS.1407
   KEGG R00150; MetaNetX MNXR96482

26. ATP:dIDP phosphotransferase, EC 2.7.4.6
   ATP + dIDP <-> ADP + dITP  (cytosol)
   Genes: bin50_SPAdes_re-assembly_contigs.fa_assembly.RAST.CDS.1044 and bin50_SPAdes_re-assembly_contigs.fa_assembly.RAST.CDS.1044_mRNA
   Rhea 30942; KEGG R03530; MetaNetX MNXR101934

27. 2'-Deoxyadenosine 5'-triphosphate:oxydized-thioredoxin 2'-oxidoreductase, EC 1.17.4.2
   ATP + trdrd -> H2O + dATP + trdox  (cytosol)
   Genes: bin50_SPAdes_re-assembly_contigs.fa_assembly.RAST.CDS.7_mRNA and bin50_SPAdes_re-assembly_contigs.fa_assembly.RAST.CDS.7
   KEGG R02014; MetaNetX MNXR104070

28. ATP:dADP phosphotransferase, EC 2.7.4.6
   ATP + dADP <-> ADP + dATP  (cytosol)
   Genes: bin50_SPAdes_re-assembly_contigs.fa_assembly.RAST.CDS.1044 and bin50_SPAdes_re-assembly_contigs.fa_assembly.RAST.CDS.1044_mRNA
   Rhea 27677, 27675; KEGG R01137; MetaNetX MNXR101940

29. rxn04457
   5-Hydroxy-2-oxo-4-ureido-2,5-dihydro-1H-imidazole-5-carboxylate -> CO2 + (R)-Allantoin  (cytosol)
   KEGG R06605; MetaNetX MNXR110387

30. ATP hydrolysis, EC 3.6.3.54, 3.6.3.38, 3.6.3.32, 3.6.3.22, 3.6.3.40, 3.6.3.49, 3.6.4.5, 3.6.3.46, 3.6.3.37, 3.6.3.41, 3.6.3.39, 3.6.3.4, 3.6.1.8, 3.6.3.47, 3.6.3.17, 3.6.3.27, 3.6.3.36, 3.6.4.2, 3.6.4.3, 3.6.3.23, 3.6.3.26, 3.6.3.34, 3.6.3.6, 3.6.3.55, 3.6.3.8, 3.6.3.19, 3.6.1.5, 3.6.3.42, 3.6.3.9, 3.6.4.8, 3.6.3.48, 3.6.3.18, 3.6.3.12, 3.6.3.43, 3.6.3.52, 3.6.4.10, 3.6.1.3, 3.6.4.6, 3.6.4.1, 3.6.3.11, 3.6.3.14, 3.6.3.30, 3.6.3.31, 3.6.3.44, 3.6.4.12, 3.6.1.15, 3.6.3.24, 3.6.4.11, 3.6.3.21, 3.6.3.3, 3.6.3.53, 3.6.3.2, 3.6.3.25, 3.6.3.10, 3.6.3.7, 3.6.4.13, 3.6.3.1, 3.6.3.28, 3.6.3.16, 3.6.3.15, 3.6.4.9, 3.6.3.29, 3.6.3.20, 3.6.3.35, 3.6.3.51, 3.6.3.33, 3.6.4.4, 3.6.4.7, 3.6.3.5, 3.6.3.50
   ATP + H2O -> ADP + Phosphate + H+  (cytosol)
   Rhea 20624, 20855; KEGG R10531, R00086; MetaNetX MNXR113862, MNXR115582

31. Guanosine 5'-monophosphate phosphohydrolase, EC 3.1.3.5
   H2O + GMP -> Phosphate + Guanosine  (cytosol)
   Genes: (bin50_SPAdes_re-assembly_contigs.fa_assembly.RAST.CDS.92_mRNA and bin50_SPAdes_re-assembly_contigs.fa_assembly.RAST.CDS.92) or (bin50_SPAdes_re-assembly_contigs.fa_assembly.RAST.CDS.41 and bin50_SPAdes_re-assembly_contigs.fa_assembly.RAST.CDS.41_mRNA)
   Rhea 27717, 27715; KEGG R01227; MetaNetX MNXR100381

32. ATP:guanosine 5'-phosphotransferase, EC 2.7.1.73
   ATP + Guanosine -> ADP + H+ + GMP  (cytosol)
   Genes: bin50_SPAdes_re-assembly_contigs.fa_assembly.RAST.CDS.492
   Rhea 27713, 27711; KEGG R01228; MetaNetX MNXR100432

33. ATP:GMP phosphotransferase, EC 2.7.4.8
   ATP + H+ + GMP -> ADP + GDP  (cytosol)
   Rhea 20783; KEGG R00332; MetaNetX MNXR100144

34. Xanthosine-5'-phosphate:L-glutamine amido-ligase (AMP-forming), EC 6.3.5.2
   H2O + ATP + L-Glutamine + XMP -> PPi + AMP + L-Glutamate + 3 H+ + GMP  (cytosol)
   Genes: bin50_SPAdes_re-assembly_contigs.fa_assembly.RAST.CDS.827 or bin50_SPAdes_re-assembly_contigs.fa_assembly.RAST.CDS.827
   Rhea 11683, 11681; KEGG R01231; MetaNetX MNXR138486, MNXR100384

35. IMP:L-aspartate ligase (GDP-forming), EC 6.3.4.4
   GTP + L-Aspartate + IMP -> Phosphate + GDP + 2 H+ + Adenylosuccinate  (cytosol)
   Genes: bin50_SPAdes_re-assembly_contigs.fa_assembly.RAST.CDS.660 and bin50_SPAdes_re-assembly_contigs.fa_assembly.RAST.CDS.660_mRNA
   Rhea 15754, 15756; KEGG R01135; MetaNetX MNXR140004, MNXR95495

36. Inosine 5'-monophosphate phosphohydrolase, EC 3.1.3.5, 3.1.3.99
   H2O + IMP -> Phosphate + Inosine  (cytosol)
   Genes: (bin50_SPAdes_re-assembly_contigs.fa_assembly.RAST.CDS.92_mRNA and bin50_SPAdes_re-assembly_contigs.fa_assembly.RAST.CDS.92) or (bin50_SPAdes_re-assembly_contigs.fa_assembly.RAST.CDS.41 and bin50_SPAdes_re-assembly_contigs.fa_assembly.RAST.CDS.41_mRNA)
   Rhea 27721, 27719; KEGG R01126; MetaNetX MNXR102030

37. ATP:inosine 5'-phosphotransferase, EC 2.7.1.73
   ATP + Inosine -> ADP + H+ + IMP  (cytosol)
   Genes: bin50_SPAdes_re-assembly_contigs.fa_assembly.RAST.CDS.492
   Rhea 21143, 21141; KEGG R01131; MetaNetX MNXR100845

38. IMP:NAD+ oxidoreductase, EC 1.1.1.205
   H2O + NAD + IMP <-> NADH + H+ + XMP  (cytosol)
   Genes: bin50_SPAdes_re-assembly_contigs.fa_assembly.RAST.CDS.708
   Rhea 11711; KEGG R01130; MetaNetX MNXR138530, MNXR100830

39. Xanthosine 5'-phosphate phosphohydrolase, EC 3.1.3.5
   H2O + XMP -> Phosphate + Xanthosine  (cytosol)
   Genes: (bin50_SPAdes_re-assembly_contigs.fa_assembly.RAST.CDS.92_mRNA and bin50_SPAdes_re-assembly_contigs.fa_assembly.RAST.CDS.92) or (bin50_SPAdes_re-assembly_contigs.fa_assembly.RAST.CDS.41 and bin50_SPAdes_re-assembly_contigs.fa_assembly.RAST.CDS.41_mRNA)
   Rhea 28531, 28533; KEGG R02719; MetaNetX MNXR102029, MNXR138658

Subsystem: Purine metabolism